# Nucleotide metabolism - Paracoccus sp. AK26
KEGG pathway paak01232
Organism: Paracoccus sp. AK26 (Prokaryotes > Bacteria > Alphaproteobacteria > Paracoccus)
Derived from the reference map by orthology, which does not show that the pathway is active here.
Class: Pathway map

[Deoxyribonucleotide biosynthesis, ADP/GDP/CDP/UDP => dATP/dGTP/dCTP/dUTP (module M00053, complete in this genome)]
Step 1: ADP => dADP. dADP + Thioredoxin disulfide + H2O <=> Thioredoxin + ADP (R02017, EC 1.17.4.1). Catalysed by ribonucleoside-diphosphate reductase alpha chain: FIU66_03615, FIU66_07785, nrdE (FIU66_09355); ribonucleoside-diphosphate reductase beta chain: nrdF (FIU66_09350).
Step 2: dADP <=> dATP. ATP + dADP <=> ADP + dATP (R01137, EC 2.7.4.6). Catalysed by nucleoside-diphosphate kinase: FIU66_12785.
Step 3: New starting compound: GDP => dGDP. dGDP + Thioredoxin disulfide + H2O <=> GDP + Thioredoxin (R02019, EC 1.17.4.1). Catalysed by ribonucleoside-diphosphate reductase alpha chain: FIU66_03615, FIU66_07785, nrdE; ribonucleoside-diphosphate reductase beta chain: nrdF.
Step 4: dGDP <=> dGTP. ATP + dGDP <=> ADP + dGTP (R01857, EC 2.7.4.6). Catalysed by nucleoside-diphosphate kinase: FIU66_12785.
Step 5: New starting compound: CDP => dCDP. dCDP + Thioredoxin disulfide + H2O <=> Thioredoxin + CDP (R02024, EC 1.17.4.1). Catalysed by ribonucleoside-diphosphate reductase alpha chain: FIU66_03615, FIU66_07785, nrdE; ribonucleoside-diphosphate reductase beta chain: nrdF.
Step 6: dCDP <=> dCTP. ATP + dCDP <=> ADP + dCTP (R02326, EC 2.7.4.6). Catalysed by nucleoside-diphosphate kinase: FIU66_12785.
Step 7: New starting compound: UDP <=> dUDP. dUDP + Thioredoxin disulfide + H2O <=> Thioredoxin + UDP (R02018, EC 1.17.4.1). Catalysed by ribonucleoside-diphosphate reductase alpha chain: FIU66_03615, FIU66_07785, nrdE; ribonucleoside-diphosphate reductase beta chain: nrdF.
Step 8: dUDP <=> dUTP. ATP + dUDP <=> ADP + dUTP (R02331, EC 2.7.4.6). Catalysed by nucleoside-diphosphate kinase: FIU66_12785.

[Pyrimidine deoxyribonucleotide biosynthesis, UDP => dTTP (module M00938, complete in this genome)]
Step 1: UDP <=> dUDP. Reaction R02018 (FIU66_03615, FIU66_07785, nrdE, nrdF), as in step 7 of module M00053.
Step 2: dUDP <=> dUTP. Reaction R02331 (FIU66_12785), as in step 8 of module M00053.
Step 3: dUTP => dUMP. dUTP + H2O <=> dUMP + Diphosphate (R02100, EC 3.6.1.23). Catalysed by dUTP diphosphatase: FIU66_08160.
Step 4: dUMP => dTMP. dUMP + 5,10-Methylenetetrahydrofolate <=> Dihydrofolate + dTMP (R02101, EC 2.1.1.45). Catalysed by thymidylate synthase: FIU66_06110.
Step 5: dTMP => dTDP. ATP + dTMP <=> ADP + dTDP (R02094, EC 2.7.4.9). Catalysed by dTMP kinase: tmk (FIU66_04195).
Step 6: dTDP <=> dTTP. ATP + dTDP <=> ADP + dTTP (R02093, EC 2.7.4.6). Catalysed by nucleoside-diphosphate kinase: FIU66_12785.

[Guanine ribonucleotide biosynthesis, IMP => GDP,GTP (module M00050, complete in this genome)]
Step 1: IMP => Xanthosine 5'-phosphate. IMP + NAD+ + H2O <=> Xanthosine 5'-phosphate + NADH + H+ (R01130, EC 1.1.1.205). Catalysed by IMP dehydrogenase: guaB (FIU66_05715).
Step 2: Xanthosine 5'-phosphate => GMP. ATP + Xanthosine 5'-phosphate + Ammonia <=> AMP + Diphosphate + GMP (R01230, EC 6.3.5.2). Catalysed by GMP synthase (glutamine-hydrolysing): guaA (FIU66_10280). Alternatively: ATP + Xanthosine 5'-phosphate + L-Glutamine + H2O <=> AMP + Diphosphate + GMP + L-Glutamate (R01231, EC 6.3.5.2). Catalysed by GMP synthase (glutamine-hydrolysing): guaA.
Step 3: GMP <=> GDP. ATP + GMP <=> ADP + GDP (R00332, EC 2.7.4.8). Catalysed by guanylate kinase: FIU66_09825.
Step 4: GDP <=> GTP. ATP + GDP <=> ADP + GTP (R00330, EC 2.7.4.6). Catalysed by nucleoside-diphosphate kinase: FIU66_12785.

[Pyrimidine ribonucleotide biosynthesis, UMP => UDP/UTP,CDP/CTP (module M00052, complete in this genome)]
Step 1: UMP <=> UDP. ATP + UMP <=> ADP + UDP (R00158, EC 2.7.4.22). Catalysed by uridylate kinase: FIU66_08730.
Step 2: UDP <=> UTP. ATP + UDP <=> ADP + UTP (R00156, EC 2.7.4.6). Catalysed by nucleoside-diphosphate kinase: FIU66_12785.
Step 3: UTP => CTP. ATP + UTP + Ammonia <=> ADP + Orthophosphate + CTP (R00571, EC 6.3.4.2). Catalysed by CTP synthase: FIU66_11855. Alternatively: ATP + UTP + L-Glutamine + H2O <=> ADP + Orthophosphate + CTP + L-Glutamate (R00573, EC 6.3.4.2). Catalysed by CTP synthase: FIU66_11855.
Step 4: CTP <=> CDP. ATP + CDP <=> ADP + CTP (R00570, EC 2.7.4.6). Catalysed by nucleoside-diphosphate kinase: FIU66_12785.

[Adenine ribonucleotide degradation, AMP => Urate (module M00958, complete in this genome)]
Step 1: AMP => IMP. Reaction R00181. No gene is listed for this step.
Step 2: IMP => Inosine. IMP + H2O <=> Inosine + Orthophosphate (R01126, EC 3.1.3.5). Catalysed by 5'/3'-nucleotidase: surE (FIU66_06835); 5'-nucleotidase / UDP-sugar diphosphatase: FIU66_05465.
Step 3: From the substrate of step 1: AMP => Adenosine. AMP + H2O <=> Adenosine + Orthophosphate (R00183, EC 3.1.3.5). Catalysed by 5'/3'-nucleotidase: surE; 5'-nucleotidase / UDP-sugar diphosphatase: FIU66_05465.
Step 4: Adenosine => Inosine. Adenosine + H2O <=> Inosine + Ammonia (R01560, EC 3.5.4.4). Catalysed by adenosine deaminase: FIU66_07845; purine-nucleoside/S-methyl-5'-thioadenosine phosphorylase / adenosine deaminase: pgeF (FIU66_08885).
Step 5: Inosine <=> Hypoxanthine. Inosine + Orthophosphate <=> Hypoxanthine + alpha-D-Ribose 1-phosphate (R01863, EC 2.4.2.1). Catalysed by purine-nucleoside phosphorylase: FIU66_11375; purine-nucleoside/S-methyl-5'-thioadenosine phosphorylase / adenosine deaminase: pgeF.
Step 6: Hypoxanthine => Xanthine. Hypoxanthine + NAD+ + H2O <=> Xanthine + NADH + H+ (R01768, EC 1.17.1.4). Catalysed by xanthine dehydrogenase YagR molybdenum-binding subunit: FIU66_13840; xanthine dehydrogenase YagS FAD-binding subunit: FIU66_13835; xanthine dehydrogenase small subunit: xdhA (FIU66_05645); xanthine dehydrogenase large subunit: xdhB (FIU66_05650); xanthine dehydrogenase YagT iron-sulfur-binding subunit: FIU66_13830.
Step 7: Xanthine => Urate. Xanthine + NAD+ + H2O <=> Urate + NADH + H+ (R02103, EC 1.17.1.4). Catalysed by xanthine dehydrogenase YagR molybdenum-binding subunit: FIU66_13840; xanthine dehydrogenase YagS FAD-binding subunit: FIU66_13835; xanthine dehydrogenase small subunit: xdhA; xanthine dehydrogenase large subunit: xdhB; xanthine dehydrogenase YagT iron-sulfur-binding subunit: FIU66_13830.

[Adenine ribonucleotide biosynthesis, IMP => ADP,ATP (module M00049, complete in this genome)]
Step 1: IMP => N6-(1,2-Dicarboxyethyl)-AMP. GTP + IMP + L-Aspartate <=> GDP + Orthophosphate + N6-(1,2-Dicarboxyethyl)-AMP (R01135, EC 6.3.4.4). Catalysed by adenylosuccinate synthase: FIU66_07915.
Step 2: N6-(1,2-Dicarboxyethyl)-AMP => AMP. N6-(1,2-Dicarboxyethyl)-AMP <=> Fumarate + AMP (R01083, EC 4.3.2.2). Catalysed by adenylosuccinate lyase: FIU66_08500.
Step 3: AMP <=> ADP. ATP + AMP <=> 2 ADP (R00127, EC 2.7.4.3). Catalysed by adenylate kinase: FIU66_10850.
Step 4: ADP <=> ATP. ATP + NDP <=> ADP + Nucleoside triphosphate (R00331, EC 2.7.4.6). Catalysed by nucleoside-diphosphate kinase: FIU66_12785.

[Guanine ribonucleotide degradation, GMP => Urate (module M00959, complete in this genome)]
Step 1: GMP => Guanosine. GMP + H2O <=> Guanosine + Orthophosphate (R01227, EC 3.1.3.5). Catalysed by 5'/3'-nucleotidase: surE; 5'-nucleotidase / UDP-sugar diphosphatase: FIU66_05465.
Step 2: Guanosine <=> Guanine. Guanosine + Orthophosphate <=> Guanine + alpha-D-Ribose 1-phosphate (R02147, EC 2.4.2.1). Catalysed by purine-nucleoside phosphorylase: FIU66_11375; purine-nucleoside/S-methyl-5'-thioadenosine phosphorylase / adenosine deaminase: pgeF.
Step 3: Guanine => Xanthine. Guanine + H2O <=> Xanthine + Ammonia (R01676, EC 3.5.4.3). Catalysed by guanine deaminase: guaD (FIU66_05660).
Step 4: Xanthine => Urate. Reaction R02103 (FIU66_13840, FIU66_13835, xdhA, xdhB, FIU66_13830), as in step 7 of module M00958.

[Further reactions]
AMP => Adenine. AMP + H2O <=> Adenine + D-Ribose 5-phosphate (R00182, EC 3.2.2.4). Catalysed by AMP nucleosidase: FIU66_13615.
Adenine <=> AMP. AMP + Diphosphate <=> Adenine + 5-Phospho-alpha-D-ribose 1-diphosphate (R00190, EC 2.4.2.7). Catalysed by adenine phosphoribosyltransferase: FIU66_03155.
Adenine => Hypoxanthine. Adenine + H2O <=> Hypoxanthine + Ammonia (R01244, EC 3.5.4.2). Catalysed by adenine deaminase: ade (FIU66_08930).
dGTP => Deoxyguanosine. dGTP + H2O <=> Deoxyguanosine + Triphosphate (R01856, EC 3.1.5.1). Catalysed by dGTPase: FIU66_06035.
dGMP => Deoxyguanosine. dGMP + H2O <=> Deoxyguanosine + Orthophosphate (R01968, EC 3.1.3.5, 3.1.3.89). Catalysed by 5'/3'-nucleotidase: surE; 5'-nucleotidase: FIU66_00385; 5'-nucleotidase / UDP-sugar diphosphatase: FIU66_05465.
Deoxyguanosine <=> Guanine. Deoxyguanosine + Orthophosphate <=> Guanine + 2-Deoxy-D-ribose 1-phosphate (R01969, EC 2.4.2.1). Catalysed by purine-nucleoside phosphorylase: FIU66_11375.
Guanine => GMP. GMP + Diphosphate <=> Guanine + 5-Phospho-alpha-D-ribose 1-diphosphate (R01229, EC 2.4.2.22). Catalysed by xanthine phosphoribosyltransferase: FIU66_04615.
dGMP <=> dGDP. ATP + dGMP <=> ADP + dGDP (R02090, EC 2.7.4.8). Catalysed by guanylate kinase: FIU66_09825.
Uracil => UMP. UMP + Diphosphate <=> Uracil + 5-Phospho-alpha-D-ribose 1-diphosphate (R00966, EC 2.4.2.9). Catalysed by uracil phosphoribosyltransferase: FIU66_07840.
UMP => Uridine. UMP + H2O <=> Uridine + Orthophosphate (R00963, EC 3.1.3.5). Catalysed by 5'/3'-nucleotidase: surE; 5'-nucleotidase / UDP-sugar diphosphatase: FIU66_05465.
CMP => Cytidine. CMP + H2O <=> Cytidine + Orthophosphate (R00511, EC 3.1.3.5). Catalysed by 5'/3'-nucleotidase: surE; 5'-nucleotidase / UDP-sugar diphosphatase: FIU66_05465.
CMP <=> CDP. ATP + CMP <=> ADP + CDP (R00512, EC 2.7.4.25). Catalysed by CMP/dCMP kinase: FIU66_08565.
Cytidine => Uridine. Cytidine + H2O <=> Uridine + Ammonia (R01878, EC 3.5.4.5). Catalysed by cytidine deaminase: FIU66_07860.
dUMP => dUDP. ATP + dUMP <=> ADP + dUDP (R02098, EC 2.7.4.9). Catalysed by dTMP kinase: tmk.
dUMP => Deoxyuridine. dUMP + H2O <=> Deoxyuridine + Orthophosphate (R02102, EC 3.1.3.5, 3.1.3.89). Catalysed by 5'/3'-nucleotidase: surE; 5'-nucleotidase: FIU66_00385; 5'-nucleotidase / UDP-sugar diphosphatase: FIU66_05465.
Deoxyuridine => dUMP. ATP + Deoxyuridine <=> ADP + dUMP (R02099, EC 2.7.1.21). Catalysed by thymidine kinase: FIU66_04205.
dCMP => Deoxycytidine. dCMP + H2O <=> Deoxycytidine + Orthophosphate (R01664, EC 3.1.3.5, 3.1.3.89). Catalysed by 5'/3'-nucleotidase: surE; 5'-nucleotidase: FIU66_00385; 5'-nucleotidase / UDP-sugar diphosphatase: FIU66_05465.
dCMP <=> dCDP. ATP + dCMP <=> ADP + dCDP (R01665, EC 2.7.4.25). Catalysed by CMP/dCMP kinase: FIU66_08565.
Deoxycytidine => Deoxyuridine. Deoxycytidine + H2O <=> Deoxyuridine + Ammonia (R02485, EC 3.5.4.5). Catalysed by cytidine deaminase: FIU66_07860.
dCTP => dUTP. dCTP + H2O <=> dUTP + Ammonia (R02325, EC 3.5.4.13). Catalysed by dCTP deaminase: FIU66_12360.
dTMP => Thymidine. dTMP + H2O <=> Thymidine + Orthophosphate (R01569, EC 3.1.3.5, 3.1.3.89). Catalysed by 5'/3'-nucleotidase: surE; 5'-nucleotidase: FIU66_00385; 5'-nucleotidase / UDP-sugar diphosphatase: FIU66_05465.
Thymidine => dTMP. ATP + Thymidine <=> ADP + dTMP (R01567, EC 2.7.1.21). Catalysed by thymidine kinase: FIU66_04205.
Thymidine <=> Thymine. Thymidine + Orthophosphate <=> Thymine + 2-Deoxy-D-ribose 1-phosphate (R01570, EC 2.4.2.4). Catalysed by thymidine phosphorylase: FIU66_07855, FIU66_15325.
dTTP => dTMP. dTTP + H2O <=> dTMP + Diphosphate (R11323, EC 3.6.1.9, 3.6.1.-). Catalysed by nucleoside triphosphate diphosphatase: mazG (FIU66_04305); nucleoside triphosphate pyrophosphatase: maf (FIU66_03970).
Adenosine <=> Adenine. Adenosine + Orthophosphate <=> Adenine + alpha-D-Ribose 1-phosphate (R01561, EC 2.4.2.1). Catalysed by purine-nucleoside phosphorylase: FIU66_11375; purine-nucleoside/S-methyl-5'-thioadenosine phosphorylase / adenosine deaminase: pgeF.
Xanthine => Xanthosine 5'-phosphate. Xanthosine 5'-phosphate + Diphosphate <=> Xanthine + 5-Phospho-alpha-D-ribose 1-diphosphate (R02142, EC 2.4.2.22). Catalysed by xanthine phosphoribosyltransferase: FIU66_04615.
Xanthosine 5'-phosphate => Xanthosine. Xanthosine 5'-phosphate + H2O <=> Xanthosine + Orthophosphate (R02719, EC 3.1.3.5). Catalysed by 5'/3'-nucleotidase: surE; 5'-nucleotidase / UDP-sugar diphosphatase: FIU66_05465.
Xanthosine <=> Xanthine. Xanthosine + Orthophosphate <=> Xanthine + alpha-D-Ribose 1-phosphate (R02297, EC 2.4.2.1). Catalysed by purine-nucleoside phosphorylase: FIU66_11375.
ATP => AMP. ATP + H2O <=> AMP + Diphosphate (R00087, EC 3.6.1.9). Catalysed by nucleoside triphosphate diphosphatase: mazG.
GTP => GMP. GTP + H2O <=> GMP + Diphosphate (R00426, EC 3.6.1.9). Catalysed by nucleoside triphosphate diphosphatase: mazG.
UTP => UMP. UTP + H2O <=> UMP + Diphosphate (R00662, EC 3.6.1.9, 3.6.1.-). Catalysed by nucleoside triphosphate diphosphatase: mazG; nucleoside triphosphate pyrophosphatase: maf.
CTP => CMP. CTP + H2O <=> CMP + Diphosphate (R00515, EC 3.6.1.9, 3.6.1.-). Catalysed by nucleoside triphosphate diphosphatase: mazG; nucleoside triphosphate pyrophosphatase: maf.
XTP => Xanthosine 5'-phosphate. XTP + H2O <=> Xanthosine 5'-phosphate + Diphosphate (R02720, EC 3.6.1.66). Catalysed by XTP/dITP diphosphohydrolase: FIU66_13760.
dIDP <=> dITP. ATP + dIDP <=> ADP + dITP (R03530, EC 2.7.4.6). Catalysed by nucleoside-diphosphate kinase: FIU66_12785.
dITP => 2'-Deoxyinosine 5'-phosphate. dITP + H2O <=> 2'-Deoxyinosine 5'-phosphate + Diphosphate (R03531, EC 3.6.1.66). Catalysed by XTP/dITP diphosphohydrolase: FIU66_13760.
2'-Deoxyinosine 5'-phosphate => Deoxyinosine. 2'-Deoxyinosine 5'-phosphate + H2O <=> Deoxyinosine + Orthophosphate (R12958, EC 3.1.3.5, 3.1.3.89). Catalysed by 5'/3'-nucleotidase: surE; 5'-nucleotidase: FIU66_00385; 5'-nucleotidase / UDP-sugar diphosphatase: FIU66_05465.
Deoxyinosine <=> Hypoxanthine. Deoxyinosine + Orthophosphate <=> Hypoxanthine + 2-Deoxy-D-ribose 1-phosphate (R02748, EC 2.4.2.1). Catalysed by purine-nucleoside phosphorylase: FIU66_11375.
IDP <=> ITP. ATP + IDP <=> ADP + ITP (R00722, EC 2.7.4.6). Catalysed by nucleoside-diphosphate kinase: FIU66_12785.
dAMP <=> dADP. ATP + dAMP <=> ADP + dADP (R01547, EC 2.7.4.3). Catalysed by adenylate kinase: FIU66_10850.
dAMP => Deoxyadenosine. dAMP + H2O <=> Deoxyadenosine + Orthophosphate (R02088, EC 3.1.3.5, 3.1.3.89). Catalysed by 5'/3'-nucleotidase: surE; 5'-nucleotidase: FIU66_00385; 5'-nucleotidase / UDP-sugar diphosphatase: FIU66_05465.
Deoxyadenosine => Deoxyinosine. Deoxyadenosine + H2O <=> Deoxyinosine + Ammonia (R02556, EC 3.5.4.4). Catalysed by adenosine deaminase: FIU66_07845.
Deoxyadenosine <=> Adenine. Deoxyadenosine + Orthophosphate <=> Adenine + 2-Deoxy-D-ribose 1-phosphate (R02557, EC 2.4.2.1). Catalysed by purine-nucleoside phosphorylase: FIU66_11375.

[Modules complete in this genome]
Adenine ribonucleotide biosynthesis, IMP => ADP,ATP (M00049)
Guanine ribonucleotide biosynthesis, IMP => GDP,GTP (M00050)
Pyrimidine ribonucleotide biosynthesis, UMP => UDP/UTP,CDP/CTP (M00052)
Deoxyribonucleotide biosynthesis, ADP/GDP/CDP/UDP => dATP/dGTP/dCTP/dUTP (M00053)
Pyrimidine deoxyribonucleotide biosynthesis, UDP => dTTP (M00938)
Guanine ribonucleotide degradation, GMP => Urate (M00959)
Adenine ribonucleotide degradation, AMP => Urate (M00958)
